Aminobenzoate degradation in an organism or community that the file does not name
Subsystem of Quek2008 - Genome-scale metabolic network of Mus musculus (ankueken/concordant_complexes), a genome-scale metabolic model of an organism or community that the file does not name. It holds 12 reactions.
The model file names no subsystems; reactions are grouped by the subsystem or pathway that their identifiers have in BiGG, VMH, KEGG or MetaCyc, so a group may be only a fragment of its pathway.

reaction | equation | compartment | EC | gene rule | PMID
Benzoyl phosphate phosphohydrolase | H2O + Benzoyl phosphate -> Benzoate | cytosol | - | - | -
4-Nitrophenyl phosphate phosphohydrolase | H2O + 4-Nitrophenyl phosphate -> 4-Nitrophenol | cytosol | - | - | -
Parathion:oxygen oxidoreductase (RH-hydroxylating or -epoxidizing) | H2O + Parathion -> Paraoxon | cytosol | - | - | -
rxn03837 | H2O + Paraoxon -> 4-Nitrophenol + Diethylphosphoric acid | cytosol | - | - | -
rxn03590 | Oxygen + 4-Sulfocatechol -> 3-Sulfomuconate | cytosol | - | - | -
rxn03720 | HO- + 4-Sulfolactone -> 2-Maleylacetate + HSO3- | cytosol | - | - | -
rxn03721 | H2O + Parathion -> 4-Nitrophenol + Diethylthiophosphoric acid | cytosol | - | - | -
Phenylphosphate synthase | Phenol + Alkylphosphonate -> Alkane + Phenolic phosphate | cytosol | - | - | -
rxn04668 | Benzene-1,2,4-triol -> 2-Hydroxy-1,4-benzoquinone | cytosol | - | - | -
rxn04669 | 2-Hydroxy-1,4-benzoquinone -> H2O + p-Benzoquinone | cytosol | - | - | -
rxn07624 | 3-Hydroxy-5-oxohexanoyl-CoA -> Acetyl-CoA + (S)-3-Hydroxybutanoyl-CoA | cytosol | - | - | -
rxn07624 | CoA_mt + 3-Hydroxy-5-oxohexanoyl-CoA_mt -> Acetyl-CoA_mt + (S)-3-Hydroxybutanoyl-CoA_mt | mitochondria | - | - | -